ah1_transposed_filled_constrained (YahyaFarooqi/AntiGEM): Histidine metabolism
Organism: Bacillus subtilis subsp. subtilis str. 168
7 reactions and 6 genes.
The model file names no subsystems; reactions are grouped by the subsystem or pathway that their identifiers have in BiGG, VMH, KEGG or MetaCyc, so a group may be only a fragment of its pathway.

1. Allantoate amidinohydrolase  reversible, EC 3.5.3.4
   Allantoate + H2O <=> (-)-Ureidoglycolate + Urea  (cytosol)
   Rhea 11018, 11016; KEGG R02422; MetaNetX MNXR95767

2. Histidinol-phosphatase, EC 3.1.3.15
   H2O + L-Histidinol phosphate => L-Histidinol + Phosphate  (cytosol)
   Genes: hisK
   Rhea 14466, 14467; KEGG R03013; MetaNetX MNXR100642

3. Histidinol dehydrogenase, EC 1.1.1.23
   H2O + L-Histidinol + 2 NAD+ => 3 H+ + L-Histidine + 2 NADH  (cytosol)
   Genes: hisD
   Rhea 20641, 20642; KEGG R01158; MetaNetX MNXR100587

4. 1-(5-phosphoribosyl)-5-[(5-phosphoribosylamino)methylideneamino)imidazole-4-carboxamide isomerase, EC 5.3.1.16
   1-(5-Phosphoribosyl)-5-[(5-phosphoribosylamino)methylideneamino]imidazole-4-carboxamide <=> 5-[(5-phospho-1-deoxyribulos-1-ylamino)methylideneamino]-1-(5-phosphoribosyl)imidazole-4-carboxamide  (cytosol)
   Genes: hisA
   Rhea 15471, 15472; KEGG R04640; MetaNetX MNXR103169

5. Phosphoribosylpyrophosphate synthetase, EC 2.7.6.1
   ATP + Alpha-D-Ribose 5-phosphate <=> AMP + H+ + 5-Phospho-alpha-D-ribose 1-diphosphate  (cytosol)
   Genes: prs
   MetaNetX MNXR103215

6. ATP phosphoribosyltransferase, EC 2.4.2.17
   ATP + 5-Phospho-alpha-D-ribose 1-diphosphate <=> Diphosphate + 1-(5-Phosphoribosyl)-ATP  (cytosol)
   Genes: hisG
   Rhea 18476, 18475; KEGG R01071; MetaNetX MNXR96132

7. Phosphoribosyl-ATP pyrophosphatase, EC 3.6.1.31
   H2O + 1-(5-Phosphoribosyl)-ATP => H+ + Diphosphate + 1-(5-Phosphoribosyl)-AMP  (cytosol)
   Genes: hisIE
   Rhea 22829, 22828; KEGG R04035; MetaNetX MNXR103155

Genes: hisG, hisD, hisK, hisIE, hisA, prs